One subsystem of reduced_model_S19 (LewisLabUCSD/iCHO3K), a genome-scale metabolic model of an organism or community that the file does not name: 302 reactions and 75 genes (part 2 of 2).

- atp c10h12n5o13p3 [cytosol] + h2o [cytosol] + phosphatidylserine [cytosol] => H+ [cytosol] + phosphate [cytosol] + adp c10h12n5o10p2 [cytosol] + phosphatidylserine [mitochondrion]. phosphatidylserine flippase, encoded by Atp8a2 or Atp10a or Atp8a1.
- H+ [cytosol] + pyruvate [cytosol] <=> pyruvate [mitochondrion] + H+ [mitochondrion]. pyruvate mitochondrial transport via proton symport, encoded by Slc16a1.
- pyruvate [cytosol] <=> pyruvate [mitochondrion]. pyruvate transport, mitochondrial, encoded by Mpc1 and Mpc2.
- sarcosine c3h7no2 [cytosol] <=> sarcosine c3h7no2 [mitochondrion]. Sarcosine transport (mitochondrial), no gene assigned.
- octadecenoate (n-c18:1); cis-9-octadecenoate [mitochondrion] <=> octadecenoate (n-c18:1) [extracellular space]. SameRxns016, no gene assigned.
- behenate, docosanoate [mitochondrion] <=> behenate, docosanoate [extracellular space]. SameRxns017, no gene assigned.
- hexacosanoyl-coa (n-c26:0coa) [mitochondrion] <=> hexacosanoyl coa n c260coa c47h82n7o17p3s [cytosol]. SameRxns023, no gene assigned.
- lignocerate; tetracosanoic acid [mitochondrion] <=> lignoceric acid [cytosol]. SameRxns024, no gene assigned.
- nervonyl coa; (z)-tetracos-15-enoyl coa [mitochondrion] <=> nervonyl coenzyme a [cytosol]. SameRxns026, no gene assigned.
- tetracosapentaenoyl coenzyme a, n-3 [mitochondrion] <=> tetracosapentaenoyl coenzyme a, n-3 [cytosol]. SameRxns029, no gene assigned.
- octadecanoate (n-c18:0) [mitochondrion] <=> octadecanoate (n-c18:0) [extracellular space]. SameRxns032, no gene assigned.
- arachidate [mitochondrion] <=> arachidic acid [extracellular space]. SameRxns033, no gene assigned.
- nmn c11h14n2o8p [mitochondrion] <=> nmn c11h14n2o8p [cytosol]. SameRxns088, no gene assigned.
- nicotinate d-ribonucleotide [mitochondrion] <=> nicotinate d-ribonucleotide [cytosol]. SameRxns090, no gene assigned.
- deamino-nad+ [mitochondrion] <=> deamino-nad+ [cytosol]. SameRxns091, no gene assigned.
- didp; 2'-deoxyinosine-5'-diphosphate(3-) [mitochondrion] <=> didp; 2'-deoxyinosine-5'-diphosphate(3-) [cytosol]. SameRxns100, no gene assigned.
- ditp(4-) [mitochondrion] <=> ditp(4-) [cytosol]. SameRxns101, no gene assigned.
- idp(3-) [mitochondrion] <=> idp c10h11n4o11p2 [cytosol]. SameRxns102, no gene assigned.
- IMP [mitochondrion] <=> imp c10h11n4o8p [extracellular space]. SameRxns105, no gene assigned.
- thiocyanate [mitochondrion] => thiocyanate [cytosol]. Thiocyanate transport via diffusion (mitochondrial), no gene assigned.
- H+ [cytosol] + 7z,10z-hexadecadienoic acid [mitochondrion] => H+ [mitochondrion] + 7z,10z-hexadecadienoic acid [cytosol]. Transport of 7Z, 10Z-Hexadecadienoic Acid into Cytosol, encoded by Ucp1.
- h2o [mitochondrion] + thiamin monophosphate [cytosol] <=> h2o [cytosol] + thiamin monophosphate [mitochondrion]. Thiamine monophosphate transport, mitochondrial, no gene assigned.
- 2 h2o [mitochondrion] + thiamine diphosphate [cytosol] => 2 h2o [cytosol] + thiamine diphosphate [mitochondrion]. Thiamine diphosphate transport in via anion antiport, mitochondria, encoded by Slc25a19.
- thymidine c10h14n2o5 [cytosol] <=> thymidine c10h14n2o5 [mitochondrion]. thymd transport, encoded by LOC100754792.
- uridine [cytosol] <=> uridine [mitochondrion]. Uridine facilitated transport in mitochondria, encoded by LOC100754792.
- Uridine 5'-triphosphate [cytosol] <=> Uridine 5'-triphosphate [mitochondrion]. UTP diffusion in mitochondrion, encoded by Slc25a36.
- ubiquinol-10 [mitochondrion] <=> ubiquinol-10 [cytosol]. transport of ubiquinol into cytosol, no gene assigned.
- ubiquinone-10 [cytosol] <=> ubiquinone-10 [mitochondrion]. transport of ubiquinone into mitochondria, no gene assigned.
- 3-phospho-d-glycerate [mitochondrion] => 3-phospho-d-glycerate [cytosol]. Postulated transport reaction, no gene assigned.
- pantetheine [mitochondrion] <=> pantetheine [cytosol]. Facilitated diffusion, no gene assigned.
- l-tyrosine [cytosol] => l-tyrosine [mitochondrion]. Tyrosine Vesicular transport, no gene assigned.
- l-cysteine [cytosol] => l-cysteine [mitochondrion]. Transport reaction, no gene assigned.
- H+ [cytosol] + l-phenylalanine [cytosol] => H+ [mitochondrion] + l-phenylalanine [mitochondrion]. Transport reaction, no gene assigned.
- phosphate [mitochondrion] + glycerol 3-phosphate [cytosol] => phosphate [cytosol] + glycerol 3-phosphate [mitochondrion]. Glycerol 3 phosphate mitochondrial transport, encoded by Slc37a1.
- trans-vaccenate [peroxisome] <=> trans-vaccenate [mitochondrion]. Transport of trans-vaccenate, mitochondrial, no gene assigned.
- cervonic acid, c22:6 n-3 [peroxisome] <=> cervonic acid, c22:6 n-3 [mitochondrion]. Transport of cervonic acid, mitochondrial, no gene assigned.
- c8:1fatty acyl-carnitine, derived from c18:4 [peroxisome] <=> c8:1fatty acyl-carnitine, derived from c18:4 [mitochondrion]. Transport of c8:1fatty acyl-carnitine, mitochondrial, no gene assigned.
- 5beta-cholestan-3alpha,7alpha,12alpha,24(s)-tetrol [cytosol] <=> 5beta-cholestan-3alpha,7alpha,12alpha,24(s)-tetrol [mitochondrion]. Transport of 5beta-cholestan-3alpha,7alpha,12alpha,24(s)-tetrol, mitochondrial, no gene assigned.
- 5beta-cholestane-3alpha,7alpha,24-triol [cytosol] <=> 5beta-cholestane-3alpha,7alpha,24-triol [mitochondrion]. Transport of 5beta-cholestane-3alpha,7alpha,24-triol, mitochondrial, no gene assigned.
- tetrahca [cytosol] <=> tetrahca [mitochondrion]. Transport of tetrahca, mitochondrial, no gene assigned.
- 3,7,24thca [cytosol] <=> 3,7,24thca [mitochondrion]. Transport of 3,7,24thca, mitochondrial, no gene assigned.
- (s)-lactaldehyde [cytosol] <=> (s)-lactaldehyde [mitochondrion]. HMR 8505, no gene assigned.
- (r)-s-lactoylglutathionate(1-) [cytosol] <=> (r)-s-lactoylglutathionate(1-) [mitochondrion]. HMR 8510, no gene assigned.
- indole 3 acetaldehyde c10h9no [cytosol] <=> indole 3 acetaldehyde c10h9no [mitochondrion]. HMR_8562, no gene assigned.
- phosphatidyl glycerol phosphate [mitochondrion] <=> phosphatidyl glycerol phosphate [cytosol]. Transport of Phosphatidyl Glycerol Phosphate, Mitochondrial, no gene assigned.
- phosphatidylglycerol(1-) [mitochondrion] <=> phosphatidylglycerol(1-) [cytosol]. Transport of Phosphatidylglycerol, Endoplasmatic Reticulum, no gene assigned.
- cardiolipin [cytosol] <=> cardiolipin [mitochondrion]. HMR 0587, no gene assigned.
- 2-oxoglutarate [cytosol] + cis-aconitate [mitochondrion] <=> 2-oxoglutarate [mitochondrion] + cis-aconitate [cytosol]. Mitochondrial Carrier (MC) TCDB:2.A.29.7.2, encoded by Slc25a1.
- cis-aconitate [cytosol] + citrate [mitochondrion] <=> citrate [cytosol] + cis-aconitate [mitochondrion]. Mitochondrial Carrier (MC) TCDB:2.A.29.7.2, encoded by Slc25a1.
- cis-aconitate [cytosol] + isocitrate [mitochondrion] <=> cis-aconitate [mitochondrion] + isocitrate [cytosol]. Mitochondrial Carrier (MC) TCDB:2.A.29.7.2, encoded by Slc25a1.
- cis-aconitate [mitochondrion] + (s)-malate(2-) [cytosol] <=> cis-aconitate [cytosol] + (s)-malate(2-) [mitochondrion]. Mitochondrial Carrier (MC) TCDB:2.A.29.7.2, encoded by Slc25a1.
- cis-aconitate [mitochondrion] + oxalate [cytosol] <=> cis-aconitate [cytosol] + oxalate [mitochondrion]. Mitochondrial Carrier (MC) TCDB:2.A.29.7.2, encoded by Slc25a1.
- cis-aconitate [mitochondrion] + phosphoenolpyruvate [cytosol] <=> cis-aconitate [cytosol] + phosphoenolpyruvate [mitochondrion]. Mitochondrial Carrier (MC) TCDB:2.A.29.7.2, encoded by Slc25a1.
- succinate [cytosol] + cis-aconitate [mitochondrion] <=> succinate [mitochondrion] + cis-aconitate [cytosol]. Mitochondrial Carrier (MC) TCDB:2.A.29.7.2, encoded by Slc25a1.
- succinate [cytosol] + sulfite [mitochondrion] <=> succinate [mitochondrion] + sulfite [cytosol]. Mitochondrial Carrier (MC) TCDB:2.A.29.2.2, encoded by Slc25a10.
- succinate [mitochondrion] + citrate [cytosol] <=> succinate [cytosol] + citrate [mitochondrion]. Citrate/succinate carrier, mitochondrial, encoded by Slc25a1.
- citrate [cytosol] + (s)-malate(2-) [mitochondrion] <=> citrate [mitochondrion] + (s)-malate(2-) [cytosol]. citrate transport, mitochondrial, encoded by Slc25a1.
- citrate [cytosol] + phosphoenolpyruvate [mitochondrion] <=> citrate [mitochondrion] + phosphoenolpyruvate [cytosol]. citrate transport, mitochondrial, encoded by Slc25a1.
- citrate [cytosol] + isocitrate [mitochondrion] <=> citrate [mitochondrion] + isocitrate [cytosol]. Isocitrate/citrate carrier, mitochondrial, encoded by Slc25a1.
- citrate [mitochondrion] + cis-aconitate(3-); (1z)-prop-1-ene-1,2,3-tricarboxylat [cytosol] <=> citrate [cytosol] + cis-aconitate(3-); (1z)-prop-1-ene-1,2,3-tricarboxylat [mitochondrion]. Mitochondrial Carrier (MC) TCDB:2.A.29.7.2, encoded by Slc25a1.
- 2-oxoglutarate [cytosol] + cis-aconitate(3-); (1z)-prop-1-ene-1,2,3-tricarboxylat [mitochondrion] <=> 2-oxoglutarate [mitochondrion] + cis-aconitate(3-); (1z)-prop-1-ene-1,2,3-tricarboxylat [cytosol]. Mitochondrial Carrier (MC) TCDB:2.A.29.7.2, encoded by Slc25a1.
- succinate [cytosol] + cis-aconitate(3-); (1z)-prop-1-ene-1,2,3-tricarboxylat [mitochondrion] <=> succinate [mitochondrion] + cis-aconitate(3-); (1z)-prop-1-ene-1,2,3-tricarboxylat [cytosol]. Mitochondrial Carrier (MC) TCDB:2.A.29.7.2, encoded by Slc25a1.
- (s)-malate(2-) [cytosol] + cis-aconitate(3-); (1z)-prop-1-ene-1,2,3-tricarboxylat [mitochondrion] <=> (s)-malate(2-) [mitochondrion] + cis-aconitate(3-); (1z)-prop-1-ene-1,2,3-tricarboxylat [cytosol]. Mitochondrial Carrier (MC) TCDB:2.A.29.7.2, encoded by Slc25a1.
- oxalate [cytosol] + cis-aconitate(3-); (1z)-prop-1-ene-1,2,3-tricarboxylat [mitochondrion] <=> oxalate [mitochondrion] + cis-aconitate(3-); (1z)-prop-1-ene-1,2,3-tricarboxylat [cytosol]. Mitochondrial Carrier (MC) TCDB:2.A.29.7.2, encoded by Slc25a1.
- H+ [cytosol] + 2-oxoglutarate [mitochondrion] + cis-aconitate(3-); (1z)-prop-1-ene-1,2,3-tricarboxylat [cytosol] => H+ [mitochondrion] + 2-oxoglutarate [cytosol] + cis-aconitate(3-); (1z)-prop-1-ene-1,2,3-tricarboxylat [mitochondrion]. Mitochondrial Carrier (MC) TCDB:2.A.29.7.2, encoded by Slc25a1.
- phosphoenolpyruvate [cytosol] + cis-aconitate(3-); (1z)-prop-1-ene-1,2,3-tricarboxylat [mitochondrion] <=> phosphoenolpyruvate [mitochondrion] + cis-aconitate(3-); (1z)-prop-1-ene-1,2,3-tricarboxylat [cytosol]. Mitochondrial Carrier (MC) TCDB:2.A.29.7.2, encoded by Slc25a1.
- H+ [cytosol] + succinate [mitochondrion] + cis-aconitate(3-); (1z)-prop-1-ene-1,2,3-tricarboxylat [cytosol] => H+ [mitochondrion] + succinate [cytosol] + cis-aconitate(3-); (1z)-prop-1-ene-1,2,3-tricarboxylat [mitochondrion]. Mitochondrial Carrier (MC) TCDB:2.A.29.7.2, encoded by Slc25a1.
- succinate [cytosol] + isocitrate [mitochondrion] <=> succinate [mitochondrion] + isocitrate [cytosol]. Mitochondrial Carrier (MC) TCDB:2.A.29.7.2, encoded by Slc25a1.
- isocitrate [mitochondrion] + (s)-malate(2-) [cytosol] <=> isocitrate [cytosol] + (s)-malate(2-) [mitochondrion]. Isocitrate/malate carrier, mitochondrial, encoded by Slc25a1.
- isocitrate [mitochondrion] + oxalate [cytosol] <=> isocitrate [cytosol] + oxalate [mitochondrion]. Mitochondrial Carrier (MC) TCDB:2.A.29.7.2, encoded by Slc25a1.
- H+ [cytosol] + 2-oxoglutarate [mitochondrion] + isocitrate [cytosol] => H+ [mitochondrion] + 2-oxoglutarate [cytosol] + isocitrate [mitochondrion]. Mitochondrial Carrier (MC) TCDB:2.A.29.7.2, encoded by Slc25a1.
- 2-oxoglutarate [mitochondrion] + (s)-malate(2-) [cytosol] <=> 2-oxoglutarate [cytosol] + (s)-malate(2-) [mitochondrion]. alpha-ketoglutarate/malate transporter, encoded by Slc25a11 or Slc25a10.
- 2-oxoglutarate [mitochondrion] + glutarate [cytosol] <=> 2-oxoglutarate [cytosol] + glutarate [mitochondrion]. Transport of Glutarate, Mitochondrial, encoded by Slc22a8.
- 2-oxoglutarate [cytosol] + citrate [mitochondrion] <=> 2-oxoglutarate [mitochondrion] + citrate [cytosol]. Mitochondrial Carrier (MC) TCDB:2.A.29.7.2, encoded by Slc25a1.
- H+ [cytosol] + 2-oxoglutarate [mitochondrion] + citrate [cytosol] => H+ [mitochondrion] + 2-oxoglutarate [cytosol] + citrate [mitochondrion]. Mitochondrial Carrier (MC) TCDB:2.A.29.7.2, encoded by Slc25a1.
- 2-oxoglutarate [mitochondrion] + reduced glutathione [cytosol] <=> 2-oxoglutarate [cytosol] + reduced glutathione [mitochondrion]. Mitochondrial Carrier (MC) TCDB:2.A.29.2.1, encoded by Slc25a11.
- citrate [mitochondrion] + oxalate [cytosol] <=> citrate [cytosol] + oxalate [mitochondrion]. Mitochondrial Carrier (MC) TCDB:2.A.29.7.2, encoded by Slc25a1.
- H+ [cytosol] + citrate [cytosol] + (s)-malate(2-) [mitochondrion] => H+ [mitochondrion] + citrate [mitochondrion] + (s)-malate(2-) [cytosol]. HMR 4964, encoded by Slc25a1.
- H+ [cytosol] + succinate [mitochondrion] + citrate [cytosol] => H+ [mitochondrion] + succinate [cytosol] + citrate [mitochondrion]. Mitochondrial Carrier (MC) TCDB:2.A.29.7.2, encoded by Slc25a1.
- H+ [cytosol] + citrate [cytosol] + oxalate [mitochondrion] => H+ [mitochondrion] + citrate [mitochondrion] + oxalate [cytosol]. Mitochondrial Carrier (MC) TCDB:2.A.29.7.2, encoded by Slc25a1.
- H+ [cytosol] + isocitrate [cytosol] + oxalate [mitochondrion] => H+ [mitochondrion] + isocitrate [mitochondrion] + oxalate [cytosol]. Mitochondrial Carrier (MC) TCDB:2.A.29.7.2, encoded by Slc25a1.
- isocitrate [mitochondrion] + phosphoenolpyruvate [cytosol] <=> isocitrate [cytosol] + phosphoenolpyruvate [mitochondrion]. Mitochondrial Carrier (MC) TCDB:2.A.29.7.2, encoded by Slc25a1.
- H+ [cytosol] + succinate [mitochondrion] + isocitrate [cytosol] => H+ [mitochondrion] + succinate [cytosol] + isocitrate [mitochondrion]. Mitochondrial Carrier (MC) TCDB:2.A.29.7.2, encoded by Slc25a1.
- H+ [cytosol] + isocitrate [cytosol] + (s)-malate(2-) [mitochondrion] => H+ [mitochondrion] + isocitrate [mitochondrion] + (s)-malate(2-) [cytosol]. Mitochondrial Carrier (MC) TCDB:2.A.29.7.2, encoded by Slc25a1.
- H+ [cytosol] + oxalate [mitochondrion] + cis-aconitate(3-); (1z)-prop-1-ene-1,2,3-tricarboxylat [cytosol] => H+ [mitochondrion] + oxalate [cytosol] + cis-aconitate(3-); (1z)-prop-1-ene-1,2,3-tricarboxylat [mitochondrion]. Mitochondrial Carrier (MC) TCDB:2.A.29.7.2, encoded by Slc25a1.
- H+ [cytosol] + (s)-malate(2-) [mitochondrion] + cis-aconitate(3-); (1z)-prop-1-ene-1,2,3-tricarboxylat [cytosol] => H+ [mitochondrion] + (s)-malate(2-) [cytosol] + cis-aconitate(3-); (1z)-prop-1-ene-1,2,3-tricarboxylat [mitochondrion]. Mitochondrial Carrier (MC) TCDB:2.A.29.7.2, encoded by Slc25a1.
- dadp c10h12n5o9p2 [cytosol] + dcdp c9h12n3o10p2 [mitochondrion] <=> dadp c10h12n5o9p2 [mitochondrion] + dcdp c9h12n3o10p2 [cytosol]. dADP transport via dCDP antiport, encoded by Slc25a19.
- dadp c10h12n5o9p2 [cytosol] + dgdp c10h12n5o10p2 [mitochondrion] <=> dgdp c10h12n5o10p2 [cytosol] + dadp c10h12n5o9p2 [mitochondrion]. dADP transport via dGDP antiport, encoded by Slc25a19.
- dadp c10h12n5o9p2 [mitochondrion] + dudp c9h11n2o11p2 [cytosol] => dadp c10h12n5o9p2 [cytosol] + dudp c9h11n2o11p2 [mitochondrion]. Transport of dUDP via dADP Antiport, encoded by Slc25a19.
- adp c10h12n5o10p2 [mitochondrion] + dadp c10h12n5o9p2 [cytosol] => adp c10h12n5o10p2 [cytosol] + dadp c10h12n5o9p2 [mitochondrion]. dADP transport via ADP antiport, encoded by Slc25a19.
- dadp c10h12n5o9p2 [mitochondrion] + dtdp c10h13n2o11p2 [cytosol] => dadp c10h12n5o9p2 [cytosol] + dtdp c10h13n2o11p2 [mitochondrion]. Transport of dTDP via dADP Antiport, encoded by Slc25a19.
- atp c10h12n5o13p3 [mitochondrion] + dadp c10h12n5o9p2 [cytosol] => atp c10h12n5o13p3 [cytosol] + dadp c10h12n5o9p2 [mitochondrion]. dADP transport via ATP antiport, encoded by Slc25a19.
- dadp c10h12n5o9p2 [mitochondrion] + dcdp c9h12n3o10p2 [cytosol] => dadp c10h12n5o9p2 [cytosol] + dcdp c9h12n3o10p2 [mitochondrion]. Transport of dCDP via dADP Antiport, encoded by Slc25a19.
- dadp c10h12n5o9p2 [cytosol] + dudp c9h11n2o11p2 [mitochondrion] <=> dadp c10h12n5o9p2 [mitochondrion] + dudp c9h11n2o11p2 [cytosol]. dADP transport via dUDP antiport, encoded by Slc25a19.
- dgdp c10h12n5o10p2 [cytosol] + dadp c10h12n5o9p2 [mitochondrion] => dadp c10h12n5o9p2 [cytosol] + dgdp c10h12n5o10p2 [mitochondrion]. Transport of dGDP via dADP Antiport, encoded by Slc25a19.
- dadp c10h12n5o9p2 [cytosol] + dtdp c10h13n2o11p2 [mitochondrion] <=> dadp c10h12n5o9p2 [mitochondrion] + dtdp c10h13n2o11p2 [cytosol]. dADP transport via dTDP antiport, encoded by Slc25a19.
- dadp c10h12n5o9p2 [mitochondrion] + dutp c9h11n2o14p3 [cytosol] => dadp c10h12n5o9p2 [cytosol] + dutp c9h11n2o14p3 [mitochondrion]. dUTP transport via dADP antiport, encoded by Slc25a19.
- dadp c10h12n5o9p2 [mitochondrion] + dttp c10h13n2o14p3 [cytosol] => dadp c10h12n5o9p2 [cytosol] + dttp c10h13n2o14p3 [mitochondrion]. dTTP transport via dADP antiport, encoded by Slc25a19.
- dctp c9h12n3o13p3 [cytosol] + dadp c10h12n5o9p2 [mitochondrion] => dadp c10h12n5o9p2 [cytosol] + dctp c9h12n3o13p3 [mitochondrion]. dCTP transport via dADP antiport, encoded by Slc25a19.
- dgtp c10h12n5o13p3 [cytosol] + dadp c10h12n5o9p2 [mitochondrion] => dadp c10h12n5o9p2 [cytosol] + dgtp c10h12n5o13p3 [mitochondrion]. dGTP transport via dADP antiport, encoded by Slc25a19.
- datp c10h12n5o12p3 [cytosol] + dadp c10h12n5o9p2 [mitochondrion] => dadp c10h12n5o9p2 [cytosol] + datp c10h12n5o12p3 [mitochondrion]. dATP transport via dADP antiport, encoded by Slc25a19.
- dtdp c10h13n2o11p2 [mitochondrion] + dudp c9h11n2o11p2 [cytosol] <=> dtdp c10h13n2o11p2 [cytosol] + dudp c9h11n2o11p2 [mitochondrion]. dUDP transport via dTDP antiport, encoded by Slc25a19.
- atp c10h12n5o13p3 [mitochondrion] + dtdp c10h13n2o11p2 [cytosol] => atp c10h12n5o13p3 [cytosol] + dtdp c10h13n2o11p2 [mitochondrion]. dTDP transport via ATP antiport, encoded by Slc25a19.
- dgdp c10h12n5o10p2 [mitochondrion] + dtdp c10h13n2o11p2 [cytosol] <=> dgdp c10h12n5o10p2 [cytosol] + dtdp c10h13n2o11p2 [mitochondrion]. dTDP transport via dGTP antiport, encoded by Slc25a19.
- dgdp c10h12n5o10p2 [mitochondrion] + dudp c9h11n2o11p2 [cytosol] <=> dgdp c10h12n5o10p2 [cytosol] + dudp c9h11n2o11p2 [mitochondrion]. dUDP transport via dGDP antiport, encoded by Slc25a19.
- dcdp c9h12n3o10p2 [cytosol] + dgdp c10h12n5o10p2 [mitochondrion] <=> dgdp c10h12n5o10p2 [cytosol] + dcdp c9h12n3o10p2 [mitochondrion]. dCDP transport via dGDP antiport, encoded by Slc25a19.
- dcdp c9h12n3o10p2 [mitochondrion] + dudp c9h11n2o11p2 [cytosol] <=> dcdp c9h12n3o10p2 [cytosol] + dudp c9h11n2o11p2 [mitochondrion]. dUDP transport via dCDP antiport, encoded by Slc25a19.
- dcdp c9h12n3o10p2 [mitochondrion] + dtdp c10h13n2o11p2 [cytosol] <=> dcdp c9h12n3o10p2 [cytosol] + dtdp c10h13n2o11p2 [mitochondrion]. dTDP transport via dCDP antiport, encoded by Slc25a19.
- dcdp c9h12n3o10p2 [cytosol] + dudp c9h11n2o11p2 [mitochondrion] => dcdp c9h12n3o10p2 [mitochondrion] + dudp c9h11n2o11p2 [cytosol]. Transport of dCDP via dUDP Antiport, encoded by Slc25a19.
- dgdp c10h12n5o10p2 [cytosol] + dcdp c9h12n3o10p2 [mitochondrion] => dcdp c9h12n3o10p2 [cytosol] + dgdp c10h12n5o10p2 [mitochondrion]. Transport of dGDP via dCDP Antiport, encoded by Slc25a19.
- dcdp c9h12n3o10p2 [cytosol] + dtdp c10h13n2o11p2 [mitochondrion] => dcdp c9h12n3o10p2 [mitochondrion] + dtdp c10h13n2o11p2 [cytosol]. Transport of dCDP via dTDP Antiport, encoded by Slc25a19.
- datp c10h12n5o12p3 [cytosol] + dcdp c9h12n3o10p2 [mitochondrion] => datp c10h12n5o12p3 [mitochondrion] + dcdp c9h12n3o10p2 [cytosol]. dATP transport via dCDP antiport, encoded by Slc25a19.
- adp c10h12n5o10p2 [mitochondrion] + dcdp c9h12n3o10p2 [cytosol] => adp c10h12n5o10p2 [cytosol] + dcdp c9h12n3o10p2 [mitochondrion]. dCDP transport via ADP antiport, encoded by Slc25a19.
- dcdp c9h12n3o10p2 [mitochondrion] + dutp c9h11n2o14p3 [cytosol] => dcdp c9h12n3o10p2 [cytosol] + dutp c9h11n2o14p3 [mitochondrion]. dUTP transport via dCDP antiport, encoded by Slc25a19.
- atp c10h12n5o13p3 [mitochondrion] + dcdp c9h12n3o10p2 [cytosol] => atp c10h12n5o13p3 [cytosol] + dcdp c9h12n3o10p2 [mitochondrion]. dCDP transport via ATP antiport, encoded by Slc25a19.
- dcdp c9h12n3o10p2 [mitochondrion] + dttp c10h13n2o14p3 [cytosol] => dcdp c9h12n3o10p2 [cytosol] + dttp c10h13n2o14p3 [mitochondrion]. dTTP transport via dCDP antiport, encoded by Slc25a19.
- dctp c9h12n3o13p3 [cytosol] + dcdp c9h12n3o10p2 [mitochondrion] => dctp c9h12n3o13p3 [mitochondrion] + dcdp c9h12n3o10p2 [cytosol]. dCTP transport via dCDP antiport, encoded by Slc25a19.
- dgtp c10h12n5o13p3 [cytosol] + dcdp c9h12n3o10p2 [mitochondrion] => dgtp c10h12n5o13p3 [mitochondrion] + dcdp c9h12n3o10p2 [cytosol]. dGTP transport via dCDP antiport, encoded by Slc25a19.
- adp c10h12n5o10p2 [mitochondrion] + dtdp c10h13n2o11p2 [cytosol] => adp c10h12n5o10p2 [cytosol] + dtdp c10h13n2o11p2 [mitochondrion]. dTDP transport via ADP antiport, encoded by Slc25a19.
- dgdp c10h12n5o10p2 [cytosol] + dtdp c10h13n2o11p2 [mitochondrion] => dgdp c10h12n5o10p2 [mitochondrion] + dtdp c10h13n2o11p2 [cytosol]. Transport of dGDP via dTDP Antiport, encoded by Slc25a19.
- dgdp c10h12n5o10p2 [mitochondrion] + dutp c9h11n2o14p3 [cytosol] => dgdp c10h12n5o10p2 [cytosol] + dutp c9h11n2o14p3 [mitochondrion]. dUTP transport via dGDP antiport, encoded by Slc25a19.
- atp c10h12n5o13p3 [mitochondrion] + dgdp c10h12n5o10p2 [cytosol] => atp c10h12n5o13p3 [cytosol] + dgdp c10h12n5o10p2 [mitochondrion]. dGDP transport via ATP antiport, encoded by Slc25a19.
- dgdp c10h12n5o10p2 [mitochondrion] + dttp c10h13n2o14p3 [cytosol] => dgdp c10h12n5o10p2 [cytosol] + dttp c10h13n2o14p3 [mitochondrion]. dTTP transport via dGDP antiport, encoded by Slc25a19.
- dgdp c10h12n5o10p2 [cytosol] + dudp c9h11n2o11p2 [mitochondrion] => dgdp c10h12n5o10p2 [mitochondrion] + dudp c9h11n2o11p2 [cytosol]. Transport of dGDP via dUDP Antiport, encoded by Slc25a19.
- dctp c9h12n3o13p3 [cytosol] + dgdp c10h12n5o10p2 [mitochondrion] => dgdp c10h12n5o10p2 [cytosol] + dctp c9h12n3o13p3 [mitochondrion]. dCTP transport via dGDP antiport, encoded by Slc25a19.
- adp c10h12n5o10p2 [mitochondrion] + dgdp c10h12n5o10p2 [cytosol] => adp c10h12n5o10p2 [cytosol] + dgdp c10h12n5o10p2 [mitochondrion]. Mitochondrial Carrier (MC) TCDB:2.A.29.16.1, encoded by Slc25a19.
- dgtp c10h12n5o13p3 [cytosol] + dgdp c10h12n5o10p2 [mitochondrion] => dgdp c10h12n5o10p2 [cytosol] + dgtp c10h12n5o13p3 [mitochondrion]. dGTP transport via dGDP antiport, encoded by Slc25a19.
- datp c10h12n5o12p3 [cytosol] + dgdp c10h12n5o10p2 [mitochondrion] => dgdp c10h12n5o10p2 [cytosol] + datp c10h12n5o12p3 [mitochondrion]. dATP transport via dGDP antiport, encoded by Slc25a19.
- adp c10h12n5o10p2 [mitochondrion] + dudp c9h11n2o11p2 [cytosol] => adp c10h12n5o10p2 [cytosol] + dudp c9h11n2o11p2 [mitochondrion]. dUDP transport via ADP antiport, encoded by Slc25a19.
- dtdp c10h13n2o11p2 [cytosol] + dudp c9h11n2o11p2 [mitochondrion] => dtdp c10h13n2o11p2 [mitochondrion] + dudp c9h11n2o11p2 [cytosol]. Transport of dTDP via dUDP Antiport, encoded by Slc25a19.
- dtdp c10h13n2o11p2 [mitochondrion] + dutp c9h11n2o14p3 [cytosol] => dtdp c10h13n2o11p2 [cytosol] + dutp c9h11n2o14p3 [mitochondrion]. dUTP transport via dTDP antiport, encoded by Slc25a19.
- dtdp c10h13n2o11p2 [mitochondrion] + dttp c10h13n2o14p3 [cytosol] => dtdp c10h13n2o11p2 [cytosol] + dttp c10h13n2o14p3 [mitochondrion]. dTTP transport via dTDP antiport, encoded by Slc25a19.
- datp c10h12n5o12p3 [cytosol] + dtdp c10h13n2o11p2 [mitochondrion] => datp c10h12n5o12p3 [mitochondrion] + dtdp c10h13n2o11p2 [cytosol]. dATP transport via dTDP antiport, encoded by Slc25a19.
- dgtp c10h12n5o13p3 [cytosol] + dtdp c10h13n2o11p2 [mitochondrion] => dgtp c10h12n5o13p3 [mitochondrion] + dtdp c10h13n2o11p2 [cytosol]. dGTP transport via dTDP antiport, encoded by Slc25a19.
- atp c10h12n5o13p3 [mitochondrion] + dudp c9h11n2o11p2 [cytosol] => atp c10h12n5o13p3 [cytosol] + dudp c9h11n2o11p2 [mitochondrion]. dUDP transport via ATP antiport, encoded by Slc25a19.
- dudp c9h11n2o11p2 [mitochondrion] + dutp c9h11n2o14p3 [cytosol] => dudp c9h11n2o11p2 [cytosol] + dutp c9h11n2o14p3 [mitochondrion]. dUTP transport via dUDP antiport, encoded by Slc25a19.
- dudp c9h11n2o11p2 [mitochondrion] + dttp c10h13n2o14p3 [cytosol] => dudp c9h11n2o11p2 [cytosol] + dttp c10h13n2o14p3 [mitochondrion]. dTTP transport via dUDP antiport, encoded by Slc25a19.
- datp c10h12n5o12p3 [cytosol] + dudp c9h11n2o11p2 [mitochondrion] => datp c10h12n5o12p3 [mitochondrion] + dudp c9h11n2o11p2 [cytosol]. dATP transport via dUDP antiport, encoded by Slc25a19.
- dctp c9h12n3o13p3 [cytosol] + dudp c9h11n2o11p2 [mitochondrion] => dctp c9h12n3o13p3 [mitochondrion] + dudp c9h11n2o11p2 [cytosol]. dCTP transport via dUDP antiport, encoded by Slc25a19.
- dgtp c10h12n5o13p3 [cytosol] + dudp c9h11n2o11p2 [mitochondrion] => dgtp c10h12n5o13p3 [mitochondrion] + dudp c9h11n2o11p2 [cytosol]. dGTP transport via dUDP antiport, encoded by Slc25a19.
- H+ [cytosol] + calciol; (+)-vitamin d3 [cytosol] <=> H+ [mitochondrion] + calciol; (+)-vitamin d3 [mitochondrion]. HMR_2116, encoded by Fosl1.
- calciol; (+)-vitamin d3 [mitochondrion] <=> calciol; (+)-vitamin d3 [cytosol]. Vitamin D3 transport from mitochondria, encoded by Fosl1.
- sodium [cytosol] + magnesium [mitochondrion] => sodium (1+) [mitochondrion] + magnesium [cytosol]. magnesium efflux, sodium dependent, mitochondria, encoded by Slc41a3.
- magnesium [cytosol] => magnesium [mitochondrion]. magnesium transport (uniport), mitochondria, encoded by Mrs2.
- H+ [cytosol] + 2-oxobutanoate [cytosol] => H+ [mitochondrion] + 2-oxobutanoate [mitochondrion]. TCDB:2.A.1.13.5 TCDB:2.A.1.13.1, encoded by Slc16a7 or Slc16a1.
- H+ [cytosol] + 2-oxobutanoate [mitochondrion] => H+ [mitochondrion] + 2-oxobutanoate [cytosol]. TCDB:2.A.1.13.5 TCDB:2.A.1.13.1, encoded by Slc16a7 or Slc16a1.

Subsystem: TRANSPORT, MITOCHONDRIAL